# De Novo Triacylglycerol Biosynthesis TG(20:0/19:0/i-19:0) (SMP0033772, PW034674)

Organism: Homo sapiens
Category: Metabolite Pathway / Metabolic

## Summary
A triglyceride (TG, triacylglycerol, TAG, or triacylglyceride) is an ester derived from glycerol and three fatty acids. Triglycerides are the main constituents of body fat in humans and other animals, as well as vegetable fat. They are also present in the blood to enable the bidirectional transference of adipose fat and blood glucose from the liver, and are a major component of human skin oils. (Wikipedia) De novo biosynthesis of triglycerides is also known as the phosphatidic acid pathway, and it is mainly associated with the liver and adipose tissue. All membrane-localized enzymes are coloured dark green in the image. First, dihydroxyacetone phosphate (or glycerone phosphate) from glycolysis is used by the cytosolic enzyme glycerol-3-phosphate dehydrogenase [NAD(+)] to synthesize sn-glycerol 3-phosphate. Second, the mitochondrial outer membrane enzyme glycerol-3-phosphate acyltransferase esterifies an acyl-group to the sn-1 position of sn-glycerol 3-phosphate to form 1-acyl-sn-glycerol 3-phosphate (lysophosphatidic acid or LPA). The next three steps are localized to the endoplasmic reticulum membrane. The enzyme 1-acyl-sn-glycerol-3-phosphate acyltransferase converts LPA into phosphatidic acid (1,2-diacyl-sn-glycerol 3-phosphate) by esterifying an acyl-group to the sn-2 position of the glycerol backbone. Next, magnesium-dependent phosphatidate phosphatase catalyzes the conversion of phosphatidic acid into diacylglycerol. Last, the enzyme diacylglycerol O-acyltransferase synthesizes triacylglycerol from diacylglycerol and a fatty acyl-CoA.

## Reactions and transport
1. NADH + Dihydroxyacetone phosphate + Hydrogen Ion => NAD + Glycerol 3-phosphate; catalysed by Glycerol-3-phosphate dehydrogenase [NAD(+)], cytoplasmic (GPD1)
2. Eicosanoyl-CoA + Glycerol 3-phosphate => Coenzyme A + LPA(20:0/0:0); catalysed by Glycerol-3-phosphate acyltransferase 1, mitochondrial (GPAM)
3. LPA(20:0/0:0) + Nonadecanoyl-CoA => Coenzyme A + PA(20:0/19:0); catalysed by 1-acyl-sn-glycerol-3-phosphate acyltransferase alpha (AGPAT1)
4. Water + PA(20:0/19:0) => DG(20:0/19:0/0:0) + Phosphate; catalysed by Phosphatidate phosphatase LPIN1 (LPIN1)
5. DG(20:0/19:0/0:0) + Isononadecanoyl-CoA => TG(20:0/19:0/i-19:0) + Coenzyme A; catalysed by Diacylglycerol O-acyltransferase 1 (DGAT1)

## Linked pathways
Glycolysis via Dihydroxyacetone phosphate

## Proteins
Glycerol-3-phosphate acyltransferase 1, mitochondrial (GPAM, Q9HCL2); Glycerol-3-phosphate dehydrogenase [NAD(+)], cytoplasmic (GPD1, P21695); 1-acyl-sn-glycerol-3-phosphate acyltransferase alpha (AGPAT1, Q99943); Diacylglycerol O-acyltransferase 1 (DGAT1, O75907); Phosphatidate phosphatase LPIN1 (LPIN1, Q14693)

## Metabolites
Coenzyme A; DG(20:0/19:0/0:0); Dihydroxyacetone phosphate; Eicosanoyl-CoA; Glycerol 3-phosphate; Hydrogen Ion; Isononadecanoyl-CoA; LPA(20:0/0:0); NAD; NADH; Nonadecanoyl-CoA; PA(20:0/19:0); Phosphate; TG(20:0/19:0/i-19:0); Water

## References
PMID 18238778, PMID 21873652, PMID 16214399, PMID 8944226, PMID 24549054, PMID 7772607, PMID 14702039, PMID 17974005